Brevinemataceae_MAG_01__testmultiplegenomes_RAST_fbamodel_SEED_model (TheMEMOLab/SalmonMicrobialGenomeAtlas_SMGA): Fatty acid biosynthesis
Organism: an organism or community that the file does not name
19 reactions and 8 genes.
The model file names no subsystems; reactions are grouped by the subsystem or pathway that their identifiers have in BiGG, VMH, KEGG or MetaCyc, so a group may be only a fragment of its pathway.

1. (3R)-3-Hydroxypalmitoyl-[acyl-carrier-protein]:NADP+ oxidoreductase, EC 1.1.1.100, 2.3.1.85, 2.3.1.86
   NADP + R-3-hydroxypalmitoyl-acyl-carrierprotein- <-> NADPH + 3-oxohexadecanoyl-acp  (cytosol_0)
   Genes: Brevinemataceae_MAG_01__testmultiplegenomes.RAST.CDS.905 or Brevinemataceae_MAG_01__testmultiplegenomes.RAST.CDS.1012

2. (3R)-3-Hydroxydodecanoyl-[acyl-carrier-protein]:NADP+ oxidoreductase, EC 1.1.1.100, 2.3.1.85, 2.3.1.86
   NADP + D-3-Hydroxydodecanoyl-[acp] <-> NADPH + 3-oxododecanoyl-acp  (cytosol_0)
   Genes: Brevinemataceae_MAG_01__testmultiplegenomes.RAST.CDS.905 or Brevinemataceae_MAG_01__testmultiplegenomes.RAST.CDS.1012

3. (3R)-3-Hydroxydecanoyl-[acyl-carrier-protein]:NADP+ oxidoreductase, EC 1.1.1.100, 2.3.1.85, 2.3.1.86
   NADP + (R)-3-Hydroxydecanoyl-[acyl-carrier protein] <-> NADPH + H+ + 3-oxodecanoyl-acp  (cytosol_0)
   Genes: Brevinemataceae_MAG_01__testmultiplegenomes.RAST.CDS.905 or Brevinemataceae_MAG_01__testmultiplegenomes.RAST.CDS.1012

4. (3R)-3-Hydroxyhexanoyl-[acyl-carrier-protein]:NADP+ oxidoreductase, EC 1.1.1.100, 2.3.1.85, 2.3.1.86
   NADP + D-3-Hydroxyhexanoyl-[acp] <-> NADPH + 3-Oxohexanoyl-[acp]  (cytosol_0)
   Genes: Brevinemataceae_MAG_01__testmultiplegenomes.RAST.CDS.905 or Brevinemataceae_MAG_01__testmultiplegenomes.RAST.CDS.1012

5. (3R)-3-Hydroxybutanoyl-[acyl-carrier protein]:NADP+ oxidoreductase, EC 1.1.1.100, 2.3.1.85, 2.3.1.86
   NADP + (R)-3-Hydroxybutanoyl-[acyl-carrier protein] <-> NADPH + Acetoacetyl-ACP  (cytosol_0)
   Genes: Brevinemataceae_MAG_01__testmultiplegenomes.RAST.CDS.905 or Brevinemataceae_MAG_01__testmultiplegenomes.RAST.CDS.1012

6. Palmitate:CoA ligase (AMP-forming), EC 6.2.1.3
   ATP + CoA + Palmitate -> PPi + AMP + H+ + Palmitoyl-CoA  (cytosol_0)
   Genes: Brevinemataceae_MAG_01__testmultiplegenomes.RAST.CDS.1047

7. 3R 3 Hydroxytetradecanoyl acyl carrier protein NADP plus oxidoreductase, EC 1.1.1.100, 2.3.1.85, 2.3.1.86
   NADP + HMA <-> NADPH + 3-oxotetradecanoyl-acp  (cytosol_0)
   Genes: Brevinemataceae_MAG_01__testmultiplegenomes.RAST.CDS.905 or Brevinemataceae_MAG_01__testmultiplegenomes.RAST.CDS.1012

8. Acetyl-CoA:carbon-dioxide ligase (ADP-forming), EC 6.4.1.2
   ATP + Acetyl-CoA + H2CO3 -> ADP + Phosphate + H+ + Malonyl-CoA  (cytosol_0)
   Genes: Brevinemataceae_MAG_01__testmultiplegenomes.RAST.CDS.224 or Brevinemataceae_MAG_01__testmultiplegenomes.RAST.CDS.9

9. Malonyl CoA acyl carrier protein S malonyltransferase, EC 2.3.1.39, 2.3.1.85, 2.3.1.86
   H+ + Malonyl-CoA + ACP <-> CoA + Malonyl-acyl-carrierprotein-  (cytosol_0)
   Genes: Brevinemataceae_MAG_01__testmultiplegenomes.RAST.CDS.926

10. butyryl acyl carrier protein malonyl acyl carrier protein C acyltransferase decarboxylating, EC 2.3.1.179, 2.3.1.180, 2.3.1.41
   Butyryl-ACP + Malonyl-acyl-carrierprotein- -> CO2 + 3-Oxohexanoyl-[acp] + ACP  (cytosol_0)
   Genes: Brevinemataceae_MAG_01__testmultiplegenomes.RAST.CDS.906

11. acetyl-CoA:[acyl-carrier-protein] S-acetyltransferase, EC 2.3.1.179, 2.3.1.180, 2.3.1.38
   Acetyl-CoA + ACP <-> CoA + Acetyl-ACP  (cytosol_0)
   Genes: Brevinemataceae_MAG_01__testmultiplegenomes.RAST.CDS.926

12. Acyl acyl carrier protein malonyl acyl carrier protein C acyltransferase decarboxylating, EC 2.3.1.179, 2.3.1.180, 2.3.1.41
   Malonyl-acyl-carrierprotein- + Acetyl-ACP -> CO2 + Acetoacetyl-ACP + ACP  (cytosol_0)
   Genes: Brevinemataceae_MAG_01__testmultiplegenomes.RAST.CDS.906

13. hexanoyl acyl carrier protein malonyl acyl carrier protein C acyltransferase decarboxylating, EC 2.3.1.179, 2.3.1.180, 2.3.1.41
   H+ + Hexanoyl-ACP + Malonyl-acyl-carrierprotein- -> CO2 + 3-oxooctanoyl-acp + ACP  (cytosol_0)
   Genes: Brevinemataceae_MAG_01__testmultiplegenomes.RAST.CDS.906

14. (3R)-3-Hydroxyoctanoyl-[acyl-carrier-protein]:NADP+ oxidoreductase, EC 1.1.1.100, 2.3.1.85, 2.3.1.86
   NADP + (R)-3-Hydroxyoctanoyl-[acyl-carrier protein] <-> NADPH + H+ + 3-oxooctanoyl-acp  (cytosol_0)
   Genes: Brevinemataceae_MAG_01__testmultiplegenomes.RAST.CDS.905 or Brevinemataceae_MAG_01__testmultiplegenomes.RAST.CDS.1012

15. FabH, EC 2.3.1.180
   Acetyl-CoA + Malonyl-acyl-carrierprotein- -> CoA + CO2 + Acetoacetyl-ACP  (cytosol_0)
   Genes: Brevinemataceae_MAG_01__testmultiplegenomes.RAST.CDS.444

16. Decanoyl acyl carrier protein malonyl acyl carrier protein C acyltransferase decarboxylating, EC 2.3.1.179, 2.3.1.180, 2.3.1.41
   Decanoyl-ACP + Malonyl-acyl-carrierprotein- -> CO2 + 3-oxododecanoyl-acp + ACP  (cytosol_0)
   Genes: Brevinemataceae_MAG_01__testmultiplegenomes.RAST.CDS.906

17. dodecanoyl acyl carrier protein malonyl acyl carrier protein C acyltransferase decarboxylating, EC 2.3.1.179, 2.3.1.180, 2.3.1.41
   Dodecanoyl-ACP + Malonyl-acyl-carrierprotein- -> CO2 + 3-oxotetradecanoyl-acp + ACP  (cytosol_0)
   Genes: Brevinemataceae_MAG_01__testmultiplegenomes.RAST.CDS.906

18. Tetradecanoyl acyl carrier protein malonyl acyl carrier protein C acyltransferase decarboxylating, EC 2.3.1.179, 2.3.1.180, 2.3.1.41
   Myristoyl-ACP + Malonyl-acyl-carrierprotein- -> CO2 + 3-oxohexadecanoyl-acp + ACP  (cytosol_0)
   Genes: Brevinemataceae_MAG_01__testmultiplegenomes.RAST.CDS.906

19. Octanoyl acyl carrier protein malonyl acyl carrier protein C acyltransferase decarboxylating, EC 2.3.1.179, 2.3.1.180, 2.3.1.41
   Octanoyl-ACP + Malonyl-acyl-carrierprotein- -> CO2 + 3-oxodecanoyl-acp + ACP  (cytosol_0)
   Genes: Brevinemataceae_MAG_01__testmultiplegenomes.RAST.CDS.906